One subsystem of Gut microbiome atlas model msp_1639, a genome-scale metabolic model of Desulfovibrio sp. An276 (metagenomic species pangenome msp_1639): 5 reactions.
The model file names no subsystems; reactions are grouped by the subsystem or pathway that their identifiers have in BiGG, VMH, KEGG or MetaCyc, so a group may be only a fragment of its pathway.

1. 20alpha-Hydroxy-4-pregnen-3-one:NAD+ 20-oxidoreductase, EC 1.1.1.149
   NADH + H+ + Progesterone → NAD + 20alpha-Hydroxyprogesterone  (cytosol)

2. 20alpha-Hydroxy-4-pregnen-3-one:NADP+ 20-oxidoreductase, EC 1.1.1.149
   NADPH + H+ + Progesterone ⇌ NADP + 20alpha-Hydroxyprogesterone  (cytosol)

3. 17alpha,20alpha-Dihydroxypregn-4-en-3-one:NADP+ 20-oxidoreductase, EC 1.1.1.149
   NADP + 17alpha,20alpha-Dihydroxypregn-4-en-3-one ⇌ NADPH + H+ + 17alpha-Hydroxyprogesterone  (cytosol)

4. 5alpha-pregnan-20alpha-ol-3-one:NADP+ 20-oxidoreductase, EC 1.1.1.149
   NADP + Allopregnan-20alpha-ol-3-one ⇌ NADPH + H+ + 5alpha-Pregnane-3,20-dione  (cytosol)

5. 5alpha-pregnane-3alpha,20alpha-diol:NADP+ 20-oxidoreductase, EC 1.1.1.149
   NADP + Allopregnane-3alpha,20alpha-diol ⇌ NADPH + H+ + 3-alpha-OH DHP  (cytosol)

Subsystem: Steroid hormone biosynthesis